AGORA2 Salmonella enterica subsp enterica serovar Enteritidis str 648902 6 8: Vitamin B2 metabolism
Organism: Salmonella enterica subsp enterica serovar Enteritidis str 648902 6 8
15 reactions and 18 genes.

reaction | equation | compartment | EC | gene rule | PMID
DB4PS: 3,4-Dihydroxy-2-butanone-4-phosphate synthase | D-ribulose 5-phosphate(2-) -> 3,4-dihydroxy-2-butanone 4-phosphate + Formate + proton | cytosol | 4.1.99.12 | 984225.3.2498_6.peg | -
RBFSa: riboflavin synthase | 4-(1-D-Ribitylamino)-5-aminouracil + 3,4-dihydroxy-2-butanone 4-phosphate -> 6,7-Dimethyl-8-(1-D-ribityl)lumazine + 2 Water + hydrogenphosphate | cytosol | 2.5.1.9 | 984225.3.1762_8.peg | -
RBFSb: riboflavin synthase | 2 6,7-Dimethyl-8-(1-D-ribityl)lumazine -> 4-(1-D-Ribitylamino)-5-aminouracil + Riboflavin | cytosol | 2.5.1.9 | 984225.3.751_10.peg | -
RBF5PT: CTP:riboflavin 5-phosphotransferase | CTP + Riboflavin <-> CDP + FMN + proton | cytosol | - | WP_000706464.1 | -
ACP1_FMN_: Acid Phosphatase (FMN) | FMN + Water -> hydrogenphosphate + Riboflavin | cytosol | 3.1.3.2 | WP_000217902.1 or WP_000985570.1 | -
RBFK: Riboflavin Kinase | ATP + Riboflavin -> ADP + FMN + proton | cytosol | 2.7.1.26 | 984225.3.4280_19_17.peg | -
FMNAT: FMN Adenylyltransferase | ATP + FMN + proton -> Flavin adenine dinucleotide oxidized + Diphosphate | cytosol | 2.7.7.2 | 984225.3.4280_19_17.peg | -
DHPPDA2: diaminohydroxyphosphoribosylaminopryrimidine deaminase (25drapp) | 2,5-Diamino-6-(ribosylamino)-4-(3H)-pyrimidinone 5-phosphate + Water + proton -> 5-Amino-6-(5-phosphoribosylamino)uracil + Ammonium | cytosol | 3.5.4.26 | 984225.3.1763_2_5.peg | -
APRAUR: 5-amino-6-(5-phosphoribosylamino)uracil reductase | 5-Amino-6-(5-phosphoribosylamino)uracil + proton + Nicotinamide adenine dinucleotide phosphate - reduced -> 5-Amino-6-(5-phosphoribitylamino)uracil + Nicotinamide adenine dinucleotide phosphate | cytosol | 1.1.1.193 | 984225.3.1763_2_5.peg | -
PMDPHT: pyrimidine phosphatase | 5-Amino-6-(5-phosphoribitylamino)uracil + Water -> 4-(1-D-Ribitylamino)-5-aminouracil + hydrogenphosphate | cytosol | 3.1.3.- | - | -
FERO: Ferroxidase | 4 Fe2+ + 4 proton + O2 -> 4 Fe3+ + 2 Water | cytosol | 1.16.3.1 | SEEE0268_RS40990 | -
GTPCII: GTP cyclohydrolase II | GTP + 3 Water -> 2,5-Diamino-6-hydroxy-4-(5-phosphoribosylamino)-pyrimidine + Formate + 2 proton + Diphosphate | cytosol | 3.5.4.25 | 984225.3.3389.peg | -
DHPPDA: diaminohydroxyphosphoribosylaminopyrimidine deaminase | 2,5-Diamino-6-hydroxy-4-(5-phosphoribosylamino)-pyrimidine + Water + proton -> 5-Amino-6-(5-phosphoribosylamino)uracil + Ammonium | cytosol | 3.5.4.26 | SEEE0268_RS32780 and SEEE0268_RS32780 | -
GTPDPK: GTP diphosphokinase | ATP + GTP -> AMP + Guanosine 3-diphosphate 5-triphosphate + proton | cytosol | 2.7.6.5 | SEEE0268_RS37370 or SEEE0268_RS38210 | -
NTD5_a: 5-Nucleotidase (dTMP) | Water + NMN -> hydrogenphosphate + N-Ribosylnicotinamide | cytosol | 3.1.3.35, 3.1.3.5, 3.1.3.89 | (SEEE0268_RS32400 or SEEE0268_RS33640 or SEEE0268_RS44480 or SEEE0268_RS47310) or SEEE0268_RS46265 | -

Genes: WP_000217902.1, WP_000985570.1, 984225.3.1763_2_5.peg, 984225.3.2498_6.peg, SEEE0268_RS32780, SEEE0268_RS40990, 984225.3.4280_19_17.peg, 984225.3.3389.peg, SEEE0268_RS37370, SEEE0268_RS38210, SEEE0268_RS32400, SEEE0268_RS33640, SEEE0268_RS44480, SEEE0268_RS47310, SEEE0268_RS46265, WP_000706464.1, 984225.3.1762_8.peg, 984225.3.751_10.peg